A KEGG organism pathway
Organism: Verrucosispora sp. TAA-831 (Prokaryotes > Bacteria > Actinomycetota > Micromonospora)
Projected from a reference pathway through KEGG orthologs, so not all of it need apply to this organism.
Only part of this genome's gene assignments is listed here.

Reaction sequence 1 (genes listed for only part of it)
1) Phosphoenolpyruvate + D-Erythrose 4-phosphate => 2-Dehydro-3-deoxy-D-arabino-heptonate 7-phosphate. Phosphoenolpyruvate + D-Erythrose 4-phosphate + H2O <=> 2-Dehydro-3-deoxy-D-arabino-heptonate 7-phosphate + Orthophosphate (R01826, EC 2.5.1.54). Catalysed by 3-deoxy-7-phosphoheptulonate synthase: ACQVFL_22390.
2) 2-Dehydro-3-deoxy-D-arabino-heptonate 7-phosphate => 3-Dehydroquinate. 2-Dehydro-3-deoxy-D-arabino-heptonate 7-phosphate <=> 3-Dehydroquinate + Orthophosphate (R03083, EC 4.2.3.4). Catalysed by 3-dehydroquinate synthase: aroB (ACQVFL_10350).
3) 3-Dehydroquinate <=> 3-Dehydroshikimate. 3-Dehydroquinate <=> 3-Dehydroshikimate + H2O (R03084, EC 4.2.1.10). Catalysed by 3-dehydroquinate dehydratase II: aroQ (ACQVFL_10355).
4) 3-Dehydroshikimate <=> Shikimate. Reaction R02413.
5) Shikimate => Shikimate 3-phosphate. Reaction R02412.
6) Shikimate 3-phosphate <=> 5-O-(1-Carboxyvinyl)-3-phosphoshikimate. Phosphoenolpyruvate + Shikimate 3-phosphate <=> Orthophosphate + 5-O-(1-Carboxyvinyl)-3-phosphoshikimate (R03460, EC 2.5.1.19). Catalysed by 3-phosphoshikimate 1-carboxyvinyltransferase: aroA (ACQVFL_25430).
7) 5-O-(1-Carboxyvinyl)-3-phosphoshikimate => Chorismate. 5-O-(1-Carboxyvinyl)-3-phosphoshikimate <=> Chorismate + Orthophosphate (R01714, EC 4.2.3.5). Catalysed by chorismate synthase: aroC (ACQVFL_10340).

Further reactions
Indoleglycerol phosphate <=> L-Tryptophan. L-Serine + Indoleglycerol phosphate <=> L-Tryptophan + D-Glyceraldehyde 3-phosphate + H2O (R02722, EC 4.2.1.20). Catalysed by tryptophan synthase alpha chain: trpA (ACQVFL_21980), trpA (ACQVFL_28415).
Prephenate => Phenylpyruvate. Prephenate <=> Phenylpyruvate + H2O + CO2 (R01373, EC 4.2.1.51). Catalysed by prephenate dehydratase: pheA (ACQVFL_29940).
L-Arogenate => L-Phenylalanine. L-Arogenate <=> L-Phenylalanine + H2O + CO2 (R00691, EC 4.2.1.51). Catalysed by prephenate dehydratase: pheA.
Indoleglycerol phosphate <=> Indole. Indoleglycerol phosphate <=> Indole + D-Glyceraldehyde 3-phosphate (R02340, EC 4.2.1.20). Catalysed by tryptophan synthase alpha chain: trpA.
Indole => L-Tryptophan. L-Serine + Indole <=> L-Tryptophan + H2O (R00674, EC 4.2.1.20). Catalysed by tryptophan synthase alpha chain: trpA.

This pathway is Phenylalanine, tyrosine and tryptophan biosynthesis - Verrucosispora sp. TAA-831.
KEGG pathway vet00400
Class: Metabolism > Amino acid metabolism
